1496.6001.PATRIC.KEGGprot.bhi (csbl/cdifficile_diet_interactions): Amino sugar and nucleotide sugar metabolism
Organism: an organism or community that the file does not name
17 reactions and 25 genes.
The model file names no subsystems; reactions are grouped by the subsystem or pathway that their identifiers have in BiGG, VMH, KEGG or MetaCyc, so a group may be only a fragment of its pathway.
The model names genes by KEGG entries, such as soh:D1869_12900. These are probably homologs, not this organism's own genes.

reaction | equation | compartment | EC | gene rule | PMID
Atp:D-Glucosamine 6-Phosphotransferase | GLUM + ATP ⇌ D-Glucosamine phosphate + ADP + H+ | cytosol | 2.7.1.1, 2.7.1.8 | soh:D1869_12900 or palb:EJC50_28960 | -
D-Glucosamine-6-Phosphate Aminohydrolase (Ketol Isomerizing) | H2O + D-Glucosamine phosphate ⇌ NH3 + 6-O-phosphonato-beta-D-fructofuranose | cytosol | 3.5.99.6 | cdf:CD630_10110 | -
N-Acetyl-D-glucosamine-6-phosphate amidohydrolase | H2O + N-Acetyl-D-glucosamine 6-phosphate ⇌ Acetate + D-Glucosamine phosphate | cytosol | 3.5.1.25 | tto:Thethe_02000 or mrub:DEO27_009135 or cdf:CD630_10100 or cdf:CD630_34530 | -
Phosphoglucosamine Mutase | D-Glucosamine phosphate ⇌ D-Glucosamine1-phosphate | cytosol | 5.4.2.10 | cdf:CD630_01190 | -
Glucosamine-1-Phosphate N-Acetyltransferase | D-Glucosamine1-phosphate + Acetyl-CoA → CoA + H+ + N-Acetyl-D-glucosamine1-phosphate | cytosol | 2.3.1.157 | cdf:CD630_35150 | -
Udp-N-Acetylglucosamine Diphosphorylase | N-Acetyl-D-glucosamine1-phosphate + UTP ⇌ UDP-N-acetylglucosamine + PPi | cytosol | 2.7.7.23 | cdf:CD630_35150 | -
Phosphoenolpyruvate:Udp-N-Acetyl-D-Glucosamine 1-Carboxyvinyl-Transferase | UDP-N-acetylglucosamine + Phosphoenolpyruvate → UDP-N-acetylglucosamine enolpyruvate + Phosphate | cytosol | 2.5.1.7 | sox:TM7x_02965 or pdc:CDIF630_00239 | -
UDP-N-acetylmuramate:NADP+ oxidoreductase | UDP-MurNAc + NADP ⇌ UDP-N-acetylglucosamine enolpyruvate + NADPH + H+ | cytosol | 1.1.1.158, 1.3.1.98 | cdf:CD630_34020 | -
UDP-N-acetylmuramate:NADP+ oxidoreductase | UDP-MurNAc + NAD ⇌ NADH + H+ + UDP-N-acetylglucosamine enolpyruvate | cytosol | 1.1.1.158, 1.3.1.98 | cdf:CD630_34020 | -
Udp-N-Acetylglucosamine Hydro-Lyase (Inverting; Udp-2-Acetamido-2,6-Dideoxy-Beta-L-Arabino-Hexos-4-Ulose-Forming) | UDP-N-acetylglucosamine → UDP-2-acetamido-2,6-dideoxy-beta-L-arabino-4-hexulose + H2O | cytosol | 4.2.1.115 | gah:GAH_01467 | -
UDP-N-acetyl-D-glucosamine 2-epimerase | UDP-N-acetylglucosamine ⇌ UDP-N-acetyl-D-mannosamine | cytosol | 5.1.3.14 | cdf:CD630_10330 | -
Protein-N(pai)-phosphohistidine:sugar N(pai)-phosphotransferase | N-Acetylmuramate + Protein N-pros-phosphohistidine ⇌ Protein histidine + 2-acetamido-3-O-[(1R)-1-carboxylatoethyl]-2-deoxy-6-O-phosphonato-beta-D-glucopyranose | cytosol | 2.7.1.69 | cdc:CD196_2357 or cdf:CD630_31030 or pdc:CDIF630_03341 or cdf:CD630_30270 | -
Protein-N(pai)-phosphohistidine:sugar N(pai)-phosphotransferase | N-Acetyl-beta-D-glucosamine + Protein N-pros-phosphohistidine ⇌ N-Acetyl-D-glucosamine 6-phosphate + Protein histidine | cytosol | 2.7.1.69 | cdc:CD196_2881 | -
N-Acetylmuramate 6-Phosphate Hydro-Lyase (N-Acetyl-D-Glucosamine 6-Phosphate Forming) | 2-acetamido-3-O-[(1R)-1-carboxylatoethyl]-2-deoxy-6-O-phosphonato-beta-D-glucopyranose + H2O ⇌ D-Lactate + N-Acetyl-D-glucosamine 6-phosphate | cytosol | 4.2.1.126 | cdf:CD630_30460 | -
N-Acetyl-D-glucosamine 6-phosphate 2-epimerase | N-Acetyl-D-glucosamine 6-phosphate ⇌ N-Acetylmannosamine 6-phosphate | cytosol | 5.1.3.9 | len:LEP3755_23670 or noe:CLI64_15455 or cdf:CD630_22410 | -
chitobiose N-acetylglucosaminohydrolase | Chitobiose + H2O ⇌ 2 N-Acetyl-beta-D-glucosamine | cytosol | 3.2.1.52 | abra:BN85314460 | -
N-Acetylneuraminate pyruvate-lyase (N-acetyl-D-mannosamine-forming) | 5-acetamido-3,5-dideoxy-D-glycero-beta-D-galacto-non-2-ulopyranosonate ⇌ N-Acetyl-D-mannosamine + Pyruvate | cytosol | 4.1.3.3 | cdf:CD630_22400 | -